Phenylalanine metabolism in Enterococcus faecalis ERV62
Subsystem of AGORA2 Enterococcus faecalis ERV62, a genome-scale metabolic model of Enterococcus faecalis ERV62, version 2.01. It holds 13 reactions and 16 genes.

1. 3-deoxy-D-arabino-heptulosonate 7-phosphate synthetase, EC 4.1.2.15
   D-Erythrose 4-phosphate + H2O + Phosphoenolpyruvate -> 2-Dehydro-3-deoxy-D-arabino-heptonate 7-phosphate + phosphate  (cytosol)
   Genes: unknown genes and HMPREF1335_RS06850

2. 3-dehydroquinate synthase, EC 4.2.3.4
   2-Dehydro-3-deoxy-D-arabino-heptonate 7-phosphate -> 3-Dehydroquinate + phosphate  (cytosol)
   Genes: HMPREF1335_RS06855 or WP_002382321.1

3. 3-dehydroquinate dehydratase, irreversible, EC 4.2.1.10
   3-Dehydroquinate -> 3-Dehydroshikimate + H2O  (cytosol)
   Genes: HMPREF1335_RS07650

4. shikimate dehydrogenase, EC 1.1.1.25
   3-Dehydroshikimate + H+ + NADPH <-> NADP+ + Shikimate  (cytosol)
   Genes: HMPREF1335_RS06845 or WP_002369402.1

5. shikimate kinase, EC 2.7.1.71
   ATP + Shikimate -> ADP + H+ + Shikimate 5-phosphate  (cytosol)
   Genes: 1134792.3.614_1.peg

6. 3-phosphoshikimate 1-carboxyvinyltransferase, EC 2.5.1.19
   Phosphoenolpyruvate + Shikimate 5-phosphate <-> 5-O-(1-Carboxyvinyl)-3-phosphoshikimate + phosphate  (cytosol)
   Genes: 1134792.3.613.peg

7. chorismate synthase, EC 4.2.3.5
   5-O-(1-Carboxyvinyl)-3-phosphoshikimate -> chorismate + phosphate  (cytosol)
   Genes: 1134792.3.611.peg

8. chorismate mutase, EC 5.4.99.5
   chorismate -> Prephenate  (cytosol)
   Genes: 1134792.3.2105_10.peg or 1134792.3.2637_10.peg

9. L-arogenate:2-oxoglutarate aminotransferase, EC 2.6.1.57
   L-Arogenate + Oxaloacetate <-> L-aspartate + Prephenate  (cytosol)
   Genes: 1134792.3.1020_21.peg or 1134792.3.1311_21.peg or 1134792.3.452_16_21.peg or 1134792.3.452_16_21.peg

10. prephenate dehydratase, EC 4.2.1.51
   H+ + Prephenate -> CO2 + H2O + keto-phenylpyruvate  (cytosol)
   Genes: 1134792.3.615_13.peg

11. Phenylalanine Transaminase, EC 2.6.1.1, 2.6.1.42, 2.6.1.5, 2.6.1.57, 2.6.1.58, 2.6.1.9
   2-Oxoglutarate + L-phenylalanine <-> L-glutamate + keto-phenylpyruvate  (cytosol)
   Genes: 1134792.3.1020_21.peg or 1134792.3.1311_21.peg or 1134792.3.452_16_21.peg or 1134792.3.452_16_21.peg

12. Phenylpyruvate decarboxylase
   H+ + keto-phenylpyruvate -> CO2 + phenylacetaldehyde  (cytosol)
   Genes: WP_002355939.1

13. phenylacrylic acid decarboxylase
   trans-4-coumarate + H+ <-> 4-Vinylphenol + CO2  (cytosol)
   Genes: WP_002355939.1